Path2Models BMID000000142305: Vitamin B6 metabolism
Organism: [Eubacterium] cylindroides T2-87
2 reactions and 2 genes.
The model assigns no subsystems; reactions are grouped by the KEGG pathway of their KEGG reaction, so a group may be only a fragment of its pathway. Arrows are two-way because the pipeline did not curate directions.

1. O-Phospho-4-hydroxy-L-threonine phospho-lyase (adding water) (MNXR239_i), EC 4.2.3.1
   H2O + 4-(phosphonooxy)-L-threonine ⇌ 4-hydroxy-L-threonine + phosphate  (intracellular)
   Genes: EC1_19520
   KEGG R05086

2. O-Phospho-4-hydroxy-L-threonine:2-oxoglutarate aminotransferase (MNXR32039_i), EC 2.6.1.52
   2-oxoglutarate + 4-(phosphonooxy)-L-threonine ⇌ (R)-3-hydroxy-2-oxo-4-(phosphonatoooxy)butanoate + L-glutamate  (intracellular)
   Genes: EC1_15870
   KEGG R05085

Genes: EC1_19520, EC1_15870